NAD phosphorylation and transhydrogenation in Turicimonas muris
Subsystem of YL45 (AGStecher/OMM12-Resource), a genome-scale metabolic model of Turicimonas muris. It holds 6 reactions and 1 gene.

1. ATP:NAD+ 2'-phosphotransferase, EC 2.7.1.23
   ATP + NAD → H+ + ADP + NADP  (cytosol)
   Genes: QQQ98055_1

2. NAD kinase (GTP), EC 2.7.1.23
   NAD + GTP → H+ + NADP + GDP  (cytosol)
   Genes: QQQ98055_1

3. NAD kinase (dATP), EC 2.7.1.23
   NAD + dATP → H+ + NADP + dADP  (cytosol)
   Genes: QQQ98055_1

4. NAD kinase (dGTP), EC 2.7.1.23
   NAD + dGTP → H+ + NADP + dGDP  (cytosol)
   Genes: QQQ98055_1

5. NAD kinase (dCTP), EC 2.7.1.23
   NAD + dCTP → H+ + NADP + dCDP  (cytosol)
   Genes: QQQ98055_1

6. NAD kinase (dTTP), EC 2.7.1.23
   NAD + TTP → H+ + NADP + dTDP  (cytosol)
   Genes: QQQ98055_1